iEde2091 (ssbio/E_dermatitidis_model): Glycerolipid metabolism
Organism: an organism or community that the file does not name
15 reactions.
The model file names no subsystems; reactions are grouped by the subsystem or pathway that their identifiers have in BiGG, VMH, KEGG or MetaCyc, so a group may be only a fragment of its pathway.

- H2O + 1,2-Diacyl-sn-glycerol ⇌ Glyceride + Carboxylic acid in the cytosol. 1,2-Diacyl-sn-glycerol acylhydrolase, no gene assigned.
- Glyceride + Dehydroacyl-CoA ⇌ CoA + 1,2-Diacyl-sn-glycerol in the cytosol. 2,3-Dehydroacyl-CoA:2-acylglycerol O-acyltransferase, no gene assigned.
- H2O + 1,2-Diacyl-sn-glycerol → Glyceride + Fatty acid in the cytosol. 1,2-Diacyl-sn-glycerol acylhydrolase, no gene assigned.
- 2 H2O + MGDG ⇌ 2 Fatty acid + Galactosylglycerol in the cytosol. 1,2-Diacyl-3-beta-D-galactosyl-sn-glycerol acylhydrolase, no gene assigned.
- H2O + 1,2-diacyl-sn-glycerol 3-phosphate ⇌ Phosphate + 1,2-Diacyl-sn-glycerol in the cytosol. 1,2-Diacyl-sn-glycerol 3-phosphate phosphohydrolase, no gene assigned.
- 1,2-Diacyl-sn-glycerol + Phospholipid ⇌ Triglyceride + Lysophospholipid in the cytosol. Phospholipid:1,2-diacyl-sn-glycerol O-acyltransferase, no gene assigned.
- H2O + 2,3-Di-O-acyl-1-O-(6-O-alpha-D-galactosyl-beta-D-galactosyl)-D- glycerol ⇌ MGDG + Galactose in the cytosol. Digalactosyl-diacylglycerol galactohydrolase, no gene assigned.
- H2O + NAD + D-Glyceraldehyde ⇌ H+ + NADH + Glycerate in the cytosol. D-Glyceraldehyde:NAD+ oxidoreductase, no gene assigned.
- Glycerol + NADP ⇌ H+ + NADPH + D-Glyceraldehyde in the cytosol. Glycerol:NADP+ oxidoreductase, no gene assigned.
- Glycerol + NAD ⇌ H+ + NADH + Glycerone in the cytosol. Glycerol:NAD+ oxidoreductase, no gene assigned.
- ATP + Glycerone → ADP + Glycerone-phosphate in the cytosol. ATP:glycerone phosphotransferase, no gene assigned.
- Glycerol + ATP → ADP + Glycerol-3-phosphate in the cytosol. ATP:glycerol 3-phosphotransferase, no gene assigned.
- Acetyl-CoA + Glycerol-3-phosphate → CoA + 1-Acyl-sn-glycerol 3-phosphate in the cytosol. acyl-CoA:sn-glycerol-3-phosphate 1-O-acyltransferase, no gene assigned.
- Acetyl-CoA + 1-Acyl-sn-glycerol 3-phosphate → CoA + 1,2-diacyl-sn-glycerol 3-phosphate in the cytosol. 1-acylglycerol-3-phosphate O-acyltransferase, no gene assigned.
- H2O + Glycerol-3-phosphate → Glycerol + Phosphate in the cytosol. Glycerol-3-phosphate phosphohydrolase, no gene assigned.